One subsystem of Lactobacillus rhamnosus strain RI-004 (Tjmoutinho/Lactobacillus), a genome-scale metabolic model of Lacticaseibacillus rhamnosus: 15 reactions and 18 genes.
The model file names no subsystems; reactions are grouped by the subsystem or pathway that their identifiers have in BiGG, VMH, KEGG or MetaCyc, so a group may be only a fragment of its pathway.

1. ATP:L-arabinose 1-phosphotransferase, EC 2.7.1.46
   ATP + L-Arabinose <-> ADP + H+ + beta-L-Arabinose 1-phosphate  (cytosol)
   Genes: 47715_._244_._peg_._1575 or 47715_._244_._peg_._1580

2. CDP-3,6-dideoxy-D-glucose 2-epimerase, EC 5.1.3.10
   CDPparatose <-> CDPtyvelose  (cytosol)
   Genes: 47715_._244_._peg_._1527 or 47715_._244_._peg_._1528

3. N-Acetyl-D-glucosamine 1-phosphate 1,6-phosphomutase, EC 5.4.2.3
   N-Acetyl-D-glucosamine 6-phosphate <-> N-Acetyl-D-glucosamine1-phosphate  (cytosol)
   Genes: 47715_._244_._peg_._1636

4. UTP:N-acetyl-alpha-D-glucosamine-1-phosphate uridylyltransferase, EC 2.7.7.23
   UTP + N-Acetyl-D-glucosamine1-phosphate <-> PPi + UDP-N-acetylglucosamine  (cytosol)
   Genes: (47715_._244_._peg_._1300 and 47715_._244_._peg_._1300) or 47715_._244_._peg_._1562

5. UDP-N-acetyl-D-glucosamine 2-epimerase, EC 3.2.1.183, 5.1.3.14
   H2O + UDP-N-acetylglucosamine -> UDP + N-Acetyl-D-mannosamine  (cytosol)
   Genes: 47715_._244_._peg_._1527 or 47715_._244_._peg_._1528

6. UDP-N-acetyl-D-glucosamine 4-epimerase, EC 5.1.3.2, 5.1.3.7
   UDP-N-acetylglucosamine <-> UDP-N-acetyl-D-galactosamine  (cytosol)
   Genes: 47715_._244_._peg_._1540 or 47715_._244_._peg_._2746

7. UDP-N-acetyl-D-glucosamine 2-epimerase, EC 5.1.3.14
   UDP-N-acetylglucosamine <-> UDP-N-acetyl-D-mannosamine  (cytosol)
   Genes: 47715_._244_._peg_._1527 or 47715_._244_._peg_._1528

8. Phosphoenolpyruvate:UDP-N-acetyl-D-glucosamine 1-carboxyvinyl-transferase, EC 2.5.1.7
   UDP-N-acetylglucosamine + Phosphoenolpyruvate <-> Phosphate + UDP-N-acetylglucosamine enolpyruvate  (cytosol)
   Genes: 47715_._244_._peg_._1318

9. UDP-N-acetylmuramate:NADP+ oxidoreductase, EC 1.1.1.158, 1.3.1.98
   NADP + UDP-MurNAc <-> NADPH + H+ + UDP-N-acetylglucosamine enolpyruvate  (cytosol)
   Genes: 47715_._244_._peg_._2333

10. N-Acetyl-D-glucosamine-6-phosphate amidohydrolase, EC 3.5.1.25
   H2O + N-Acetyl-D-glucosamine 6-phosphate <-> Acetate + D-Glucosamine phosphate  (cytosol)
   Genes: 47715_._244_._peg_._1624 or 47715_._244_._peg_._2202

11. D-glucosamine-6-phosphate aminohydrolase (ketol isomerizing), EC 3.5.99.6
   H2O + D-Glucosamine phosphate -> NH3 + D-fructose-6-phosphate  (cytosol)
   Genes: 47715_._244_._peg_._296

12. D-Glucosamine 1-phosphate 1,6-phosphomutase, EC 5.4.2.10
   D-Glucosamine1-phosphate <-> D-Glucosamine phosphate  (cytosol)
   Genes: 47715_._244_._peg_._2317 or 47715_._244_._peg_._79

13. UDP-glucose 4,6-hydro-lyase (UDP-4-dehydro-6-deoxy-D-glucose-forming), EC 4.2.1.76
   UDP-glucose <-> H2O + UDP-4-oxo-6-deoxy-D-glucose  (cytosol)
   Genes: 47715_._244_._peg_._579

14. Acetyl-CoA:D-glucosamine-1-phosphate N-acetyltransferase, EC 2.3.1.157
   Acetyl-CoA + D-Glucosamine1-phosphate -> CoA + H+ + N-Acetyl-D-glucosamine1-phosphate  (cytosol)
   Genes: 47715_._244_._peg_._1300 and 47715_._244_._peg_._1300

15. ATP:D-galacturonate 1-phosphotransferase, EC 2.7.1.44
   ATP + D-Galacturonate <-> ADP + H+ + D-Galacturonate 1-phosphate  (cytosol)
   Genes: 47715_._244_._peg_._516

Genes: 47715_._244_._peg_._1575, 47715_._244_._peg_._1580, 47715_._244_._peg_._1527, 47715_._244_._peg_._1528, 47715_._244_._peg_._1540, 47715_._244_._peg_._2746, 47715_._244_._peg_._1636, 47715_._244_._peg_._1624, 47715_._244_._peg_._2202, 47715_._244_._peg_._296, 47715_._244_._peg_._579, 47715_._244_._peg_._2333, 47715_._244_._peg_._1318, 47715_._244_._peg_._1300, 47715_._244_._peg_._516, 47715_._244_._peg_._2317, 47715_._244_._peg_._79, 47715_._244_._peg_._1562

Subsystem: Amino sugar and nucleotide sugar metabolism